837.134 (emmamglass/reconstructor): Methane metabolism
Organism: Porphyromonas gingivalis
6 reactions and 6 genes.
The model file names no subsystems; reactions are grouped by the subsystem or pathway that their identifiers have in BiGG, VMH, KEGG or MetaCyc, so a group may be only a fragment of its pathway.
Identifiers like pgi:PG_0425 are KEGG genes, often of other species, which seem to stand in for this genome's matching genes.

1. S-FORMYLGLUTATHIONE-HYDROLASE-RXN, EC 3.1.2.12
   S-Formylglutathione + H2O <=> Formate + GSH + H+  (cytosol)
   Genes: pgi:PG_0425

2. Formate dehydrogenase (NADP+), EC 1.17.1.10, 1.2.1.43
   NADP + Formate => NADPH + CO2  (cytosol)
   Genes: psel:GM415_12865

3. (R)-2-phospho-3-sulfolactate phosphohydrolase, EC 3.1.3.71
   (2R)-Phosphosulfolactate + H2O => (2R)-3-Sulfolactate + Phosphate  (cytosol)
   Genes: pgi:PG_0013

4. Fructose-Bisphosphate Aldolase, Putative, EC 4.1.2.13
   Glycerone-phosphate + Glyceraldehyde3-phosphate <=> D-fructose-1,6-bisphosphate  (cytosol)
   Genes: pgi:PG_1755

5. Fructose-1,6-Bisphosphatase, Putative / D-Fructose-1,6-Bisphosphate 1-Phosphohydrolase, Putative / Fbpase, Putative, EC 3.1.3.11
   H2O + D-fructose-1,6-bisphosphate <=> Phosphate + D-fructose-6-phosphate  (cytosol)
   Genes: pgn:PGN_0816

6. 5,10-methylenetetrahydromethanopterin:glycine hydroxymethyltransferase, EC 2.1.2.-, 2.1.2.1
   H4MPT + L-Serine <=> 5,10-Methylenetetrahydromethanopterin + H2O + Glycine  (cytosol)
   Genes: pgi:PG_0042

Genes: pgi:PG_0425, psel:GM415_12865, pgi:PG_0013, pgi:PG_1755, pgi:PG_0042, pgn:PGN_0816